Pathway: Biosynthesis of nucleotide sugars - Lentibacter algarum
KEGG pathway lalg01250
Organism: Lentibacter algarum (Prokaryotes > Bacteria > Alphaproteobacteria > Lentibacter)
Derived from the reference map by orthology, which does not show that the pathway is active here.
Class: Pathway map

UDP-MurNAc biosynthesis, Fru-6P => UDP-MurNAc (module M00995, complete in this genome):
Step 1: D-Fructose 6-phosphate => D-Glucosamine 6-phosphate. L-Glutamine + D-Fructose 6-phosphate <=> L-Glutamate + D-Glucosamine 6-phosphate (R00768, EC 2.6.1.16). Catalysed by glutamine---fructose-6-phosphate transaminase (isomerizing): glmS (LentiSH36_00960).
Step 2: D-Glucosamine 6-phosphate => alpha-D-Glucosamine 1-phosphate. alpha-D-Glucosamine 1-phosphate <=> D-Glucosamine 6-phosphate (R02060, EC 5.4.2.10). Catalysed by phosphoglucosamine mutase: glmM (LentiSH36_00687).
Step 3: alpha-D-Glucosamine 1-phosphate => N-Acetyl-alpha-D-glucosamine 1-phosphate. Acetyl-CoA + alpha-D-Glucosamine 1-phosphate <=> CoA + N-Acetyl-alpha-D-glucosamine 1-phosphate (R05332, EC 2.3.1.157). Catalysed by bifunctional UDP-N-acetylglucosamine pyrophosphorylase / glucosamine-1-phosphate N-acetyltransferase: glmU (LentiSH36_00961).
Step 4: N-Acetyl-alpha-D-glucosamine 1-phosphate => UDP-N-acetyl-alpha-D-glucosamine. UTP + N-Acetyl-alpha-D-glucosamine 1-phosphate <=> Diphosphate + UDP-N-acetyl-alpha-D-glucosamine (R00416, EC 2.7.7.23). Catalysed by bifunctional UDP-N-acetylglucosamine pyrophosphorylase / glucosamine-1-phosphate N-acetyltransferase: glmU.
Step 5: UDP-N-acetyl-alpha-D-glucosamine => UDP-N-acetyl-3-(1-carboxyvinyl)-D-glucosamine. Phosphoenolpyruvate + UDP-N-acetyl-alpha-D-glucosamine <=> UDP-N-acetyl-3-(1-carboxyvinyl)-D-glucosamine + Orthophosphate (R00660, EC 2.5.1.7). Catalysed by UDP-N-acetylglucosamine 1-carboxyvinyltransferase: murA (LentiSH36_02287).
Step 6: UDP-N-acetyl-3-(1-carboxyvinyl)-D-glucosamine => UDP-N-acetylmuramate. UDP-N-acetylmuramate + NAD+ <=> UDP-N-acetyl-3-(1-carboxyvinyl)-D-glucosamine + NADH + H+ (R03191, EC 1.3.1.98). Catalysed by UDP-N-acetylmuramate dehydrogenase: murB (LentiSH36_01688). Alternatively: UDP-N-acetylmuramate + NADP+ <=> UDP-N-acetyl-3-(1-carboxyvinyl)-D-glucosamine + NADPH + H+ (R03192, EC 1.3.1.98). Catalysed by UDP-N-acetylmuramate dehydrogenase: murB.

dTDP-L-Rha biosynthesis, Glc-1P => dTDP-L-Rha (module M00793, complete in this genome):
Step 1: D-Glucose 1-phosphate => dTDP-glucose. dTTP + D-Glucose 1-phosphate <=> Diphosphate + dTDP-glucose (R02328, EC 2.7.7.24). Catalysed by glucose-1-phosphate thymidylyltransferase: rfbA (LentiSH36_02773).
Step 2: dTDP-glucose => dTDP-4-oxo-6-deoxy-D-glucose. dTDP-glucose <=> dTDP-4-oxo-6-deoxy-D-glucose + H2O (R06513, EC 4.2.1.46). Catalysed by dTDP-glucose 4,6-dehydratase: rffG (LentiSH36_02771).
Step 3: dTDP-4-oxo-6-deoxy-D-glucose <=> dTDP-4-dehydro-beta-L-rhamnose (R06514, EC 5.1.3.13). Catalysed by dTDP-4-dehydrorhamnose 3,5-epimerase: rfbC (LentiSH36_02770).
Step 4: dTDP-4-dehydro-beta-L-rhamnose => dTDP-L-rhamnose. dTDP-L-rhamnose + NADP+ <=> dTDP-4-dehydro-beta-L-rhamnose + NADPH + H+ (R02777, EC 1.1.1.133). Catalysed by dTDP-4-dehydrorhamnose reductase: LentiSH36_02772.

CMP-KDO biosynthesis, ribulose-5P => CMP-KDO (module M00063, partly present):
Step 1: D-Ribulose 5-phosphate => D-Arabinose 5-phosphate. D-Arabinose 5-phosphate <=> D-Ribulose 5-phosphate (R01530, EC 5.3.1.13). Catalysed by arabinose-5-phosphate isomerase: kdsD (LentiSH36_02767).
Step 2: D-Arabinose 5-phosphate => 3-Deoxy-D-manno-octulosonate 8-phosphate. 3-Deoxy-D-manno-octulosonate 8-phosphate + Orthophosphate <=> Phosphoenolpyruvate + D-Arabinose 5-phosphate + H2O (R03254, EC 2.5.1.55). Catalysed by 2-dehydro-3-deoxyphosphooctonate aldolase (KDO 8-P synthase): kdsA (LentiSH36_02769).
Step 3: 3-Deoxy-D-manno-octulosonate 8-phosphate => 3-Deoxy-D-manno-octulosonate. Reaction R03350. No gene is listed for this step.
Step 4: 3-Deoxy-D-manno-octulosonate => CMP-3-deoxy-D-manno-octulosonate. CTP + 3-Deoxy-D-manno-octulosonate <=> Diphosphate + CMP-3-deoxy-D-manno-octulosonate (R03351, EC 2.7.7.38). Catalysed by 3-deoxy-manno-octulosonate cytidylyltransferase (CMP-KDO synthetase): kdsB (LentiSH36_02768).

UDP-MurNAc biosynthesis, anhMurNAc => UDP-MurNAc (module M00996, partly present):
Step 1: 1,6-Anhydro-N-acetyl-beta-muramate => N-Acetylmuramic acid 6-phosphate. ATP + 1,6-Anhydro-N-acetyl-beta-muramate + H2O <=> ADP + N-Acetylmuramic acid 6-phosphate (R12755, EC 2.7.1.170). Catalysed by anhydro-N-acetylmuramic acid kinase: anmK (LentiSH36_01363).
Step 2: N-Acetylmuramic acid 6-phosphate => N-Acetylmuramate. Reaction R11785. No gene is listed for this step.
Step 3: N-Acetylmuramate => N-Acetylmuramic acid alpha-1-phosphate. N-Acetylmuramate + ATP <=> N-Acetylmuramic acid alpha-1-phosphate + ADP (R11024, EC 2.7.1.221). Catalysed by N-acetylmuramate 1-kinase: LentiSH36_02751.
Step 4: N-Acetylmuramic acid alpha-1-phosphate => UDP-N-acetylmuramate. N-Acetylmuramic acid alpha-1-phosphate + UTP <=> UDP-N-acetylmuramate + Diphosphate (R11025, EC 2.7.7.99). Catalysed by N-acetyl-alpha-D-muramate 1-phosphate uridylyltransferase: LentiSH36_02752.

UDP-Glc biosynthesis, Glc => UDP-Glc (module M00549, partly present):
Step 1: alpha-D-Glucose => alpha-D-Glucose 6-phosphate. Reaction R01786 or R02189. No gene is listed for this step.
Step 2: alpha-D-Glucose 6-phosphate => D-Glucose 1-phosphate. D-Glucose 1-phosphate <=> alpha-D-Glucose 6-phosphate (R00959, EC 5.4.2.2). Catalysed by phosphomannomutase / phosphoglucomutase: algC (LentiSH36_00661).
Step 3: D-Glucose 1-phosphate => UDP-glucose. UTP + D-Glucose 1-phosphate <=> Diphosphate + UDP-glucose (R00289, EC 2.7.7.9). Catalysed by UTP--glucose-1-phosphate uridylyltransferase: celA (LentiSH36_02868).

Further reactions:
D-Mannose 6-phosphate <=> D-Mannose 1-phosphate (R01818, EC 5.4.2.8). Catalysed by phosphomannomutase / phosphoglucomutase: algC.
UDP-glucose => UDP-glucuronate. UDP-glucose + H2O + 2 NAD+ <=> UDP-glucuronate + 2 NADH + 2 H+ (R00286, EC 1.1.1.22). Catalysed by UDPglucose 6-dehydrogenase: ugd (LentiSH36_02635).
UDP-glucose <=> UDP-alpha-D-galactose (R00291, EC 5.1.3.2). Catalysed by UDP-glucose 4-epimerase: LentiSH36_02867.
alpha-D-Glucose 6-phosphate <=> D-Fructose 6-phosphate (R13199, EC 5.3.1.9). Catalysed by glucose-6-phosphate isomerase: pgi (LentiSH36_01359).
N-Acetyl-D-glucosamine => N-Acetyl-alpha-D-glucosamine 1-phosphate. N-Acetyl-D-glucosamine + ATP <=> N-Acetyl-alpha-D-glucosamine 1-phosphate + ADP (R08968, EC 2.7.1.162, 2.7.1.-). Catalysed by N-acetylmuramate 1-kinase: LentiSH36_02751.

Modules complete in this genome:
dTDP-L-Rha biosynthesis, Glc-1P => dTDP-L-Rha (M00793)
UDP-GlcNAc biosynthesis, prokaryotes, Fru-6P => UDP-GlcNAc (M00909)
UDP-MurNAc biosynthesis, Fru-6P => UDP-MurNAc (M00995)
